Phenylpropanoid biosynthesis in Carica papaya
Subsystem of Carica_papaya_SEED_model (dengxiao01/model_contorl), a genome-scale metabolic model of Carica papaya. It holds 32 reactions and 21 genes.
The model file names no subsystems; reactions are grouped by the subsystem or pathway that their identifiers have in BiGG, VMH, KEGG or MetaCyc, so a group may be only a fragment of its pathway.

- NADPH + H+ + 4-Coumaroyl-CoA <-> NADP + CoA + p-Coumaraldehyde in the cytosol_0. 4 Hydroxycinnamyl aldehyde NADP plus oxidoreductase CoA hydroxycinnamoylating (EC 1.2.1.44), encoded by evm.TU.contig_40679.1.
- NADPH + H+ + p-Coumaraldehyde <-> NADP + p-Coumaryl alcohol in the cytosol_0. 4-Coumaryl alcohol:NADP+ oxidoreductase (EC 1.1.1.195), encoded by evm.model.supercontig_72.33 or evm.model.supercontig_106.91 or evm.TU.contig_28852.2.mRNA or evm.model.supercontig_129.5 or evm.model.supercontig_6.95 or evm.model.supercontig_129.1 or evm.TU.contig_28852.3.mRNA or evm.model.supercontig_55.1 or evm.model.supercontig_129.3 or evm.model.supercontig_37.115.
- ATP + CoA + Caffeate -> PPi + AMP + H+ + Caffeoyl-CoA in the cytosol_0. Caffeate CoA ligase AMP forming (EC 6.2.1.12), encoded by evm.model.supercontig_2471.2 or evm.model.supercontig_233.15 or evm.model.supercontig_95.61.
- Quinate + Caffeoyl-CoA -> CoA + Chlorogenate in the cytosol_0. Caffeoyl CoA quinate O 3 4 dihydroxycinnamoyltransferase (EC 2.3.1.133, 2.3.1.99, 3.1.2.-), encoded by evm.model.supercontig_10.53.
- Caffeoyl-CoA + Shikimate -> CoA + (3R,4R,5R)-5-{[(2E)-3-(3,4-dihydroxyphenyl)prop-2-enoyl]oxy}-3,4-dihydroxycyclohex-1-ene-1-carboxylate in the cytosol_0. RXN-2621 (EC 3.1.2.-), encoded by evm.model.supercontig_10.53.
- ATP + CoA + (E)-Cinnamate -> PPi + AMP + H+ + Cinnamoyl-CoA in the cytosol_0. trans-Cinnamate:CoA ligase (AMP-forming) (EC 6.2.1.-, 6.2.1.12), encoded by unknown gene.
- 4-Coumaroyl-CoA + Shikimate -> CoA + 4-Coumaroylshikimate in the cytosol_0. 4-Coumaroyl-CoA:shikimate O-(hydroxycinnamoyl)transferase (EC 2.3.1.133), encoded by evm.model.supercontig_10.53.
- NADPH + O2 + H+ + 4-Coumaroylshikimate -> H2O + NADP + (3R,4R,5R)-5-{[(2E)-3-(3,4-dihydroxyphenyl)prop-2-enoyl]oxy}-3,4-dihydroxycyclohex-1-ene-1-carboxylate in the cytosol_0. RXN-2581 (EC 1.14.13.36), encoded by evm.model.supercontig_92.62.
- NADP + Coniferol <-> NADPH + H+ + Ferulaldehyde in the cell_Wall_0. coniferyl alcohol:NADP+ oxidoreductase (EC 1.1.1.194, 1.1.1.195), encoded by evm.model.supercontig_72.33 or evm.model.supercontig_106.91 or evm.TU.contig_28852.2.mRNA or evm.model.supercontig_129.5 or evm.model.supercontig_6.95 or evm.model.supercontig_129.1 or evm.TU.contig_28852.3.mRNA or evm.model.supercontig_55.1 or evm.model.supercontig_129.3 or evm.model.supercontig_37.115.
- S-Adenosyl-L-methionine + Caffeate <-> S-Adenosyl-homocysteine + H+ + Ferulate in the cytosol_0. S Adenosyl L methionine 3 4 dihydroxy trans cinnamate 3 O methyltransferase (EC 2.1.1.68), encoded by unknown gene.
- S-Adenosyl-L-methionine + 5-Hydroxyferulate <-> S-Adenosyl-homocysteine + H+ + Sinapate in the cytosol_0. S Adenosyl L methionine 3 4 dihydroxy trans cinnamate 3 O methyltransferase (EC 2.1.1.68), encoded by unknown gene.
- S-Adenosyl-L-methionine + 5-Hydroxyconiferaldehyde <-> S-Adenosyl-homocysteine + H+ + Sinapaldehyde in the cytosol_0. S adenosyl L methionine 3 4 dihydroxy trans cinnamate 3 O methyltransferase (EC 2.1.1.68), encoded by unknown gene.
- NADPH + H+ + Sinapaldehyde <-> NADP + Sinapyl alcohol in the cytosol_0. Sinapyl alcohol:NADP+ oxidoreductase (EC 1.1.1.195), encoded by evm.model.supercontig_72.33 or evm.model.supercontig_106.91 or evm.TU.contig_28852.2.mRNA or evm.model.supercontig_129.5 or evm.model.supercontig_6.95 or evm.model.supercontig_129.1 or evm.TU.contig_28852.3.mRNA or evm.model.supercontig_55.1 or evm.model.supercontig_129.3 or evm.model.supercontig_37.115.
- UDP-glucose + Sinapyl alcohol <-> UDP + Syringin in the cytosol_0. UDPglucose:coniferyl-alcohol 4'-beta-D-glucosyltransferase (EC 2.4.1.111), encoded by unknown gene.
- H2O + NADP + Sinapaldehyde <-> NADPH + 2 H+ + Sinapate in the cytosol_0. sinapoyl aldehyde:NADP oxidoreductase (EC 1.2.1.68), encoded by evm.model.supercontig_23.113.
- ATP + CoA + Ferulate -> PPi + AMP + H+ + Feruloyl-CoA in the cytosol_0. Ferulate:CoA ligase (AMP-forming) (EC 6.2.1.12, 6.2.1.34), encoded by evm.model.supercontig_2471.2 or evm.model.supercontig_233.15 or evm.model.supercontig_95.61.
- NADP + CoA + Ferulaldehyde <-> NADPH + H+ + Feruloyl-CoA in the cytosol_0. Coniferyl aldehyde NADP plus oxidoreductase CoA feruloylating (EC 1.2.1.44), encoded by evm.TU.contig_40679.1.
- NADPH + O2 + H+ + Ferulate -> H2O + NADP + 5-Hydroxyferulate in the cytosol_0. rxn02554 (EC 1.14.13.-), encoded by evm.model.supercontig_6.209 or evm.model.supercontig_6.208 or evm.model.supercontig_150.27 or evm.model.supercontig_150.26.
- H2O + NAD + Ferulaldehyde <-> NADH + 2 H+ + Ferulate in the cytosol_0. Coniferyl aldehyde:NAD oxidoreductase (EC 1.2.1.68), encoded by evm.model.supercontig_23.113.
- H2O + NADP + Ferulaldehyde <-> NADPH + 2 H+ + Ferulate in the cytosol_0. Coniferyl aldehyde:NADP oxidoreductase (EC 1.2.1.68), encoded by evm.model.supercontig_23.113.
- NADPH + O2 + H+ + Ferulate -> H2O + NADP + 5-Hydroxyferulate in the endoplasmic_Reticulum_0. rxn02554 (EC 1.14.13.-), encoded by evm.model.supercontig_6.209 or evm.model.supercontig_6.208 or evm.model.supercontig_150.27 or evm.model.supercontig_150.26.
- NADPH + H+ + Sinapaldehyde <-> NADP + Sinapyl alcohol in the cell_Wall_0. Sinapyl alcohol:NADP+ oxidoreductase (EC 1.1.1.195), encoded by evm.model.supercontig_72.33 or evm.model.supercontig_106.91 or evm.TU.contig_28852.2.mRNA or evm.model.supercontig_129.5 or evm.model.supercontig_6.95 or evm.model.supercontig_129.1 or evm.TU.contig_28852.3.mRNA or evm.model.supercontig_55.1 or evm.model.supercontig_129.3 or evm.model.supercontig_37.115.
- NADPH + H+ + p-Coumaraldehyde <-> NADP + p-Coumaryl alcohol in the cell_Wall_0. 4-Coumaryl alcohol:NADP+ oxidoreductase (EC 1.1.1.195), encoded by evm.model.supercontig_72.33 or evm.model.supercontig_106.91 or evm.TU.contig_28852.2.mRNA or evm.model.supercontig_129.5 or evm.model.supercontig_6.95 or evm.model.supercontig_129.1 or evm.TU.contig_28852.3.mRNA or evm.model.supercontig_55.1 or evm.model.supercontig_129.3 or evm.model.supercontig_37.115.
- NADPH + O2 + H+ + p-Coumaroyl quinic acid -> H2O + NADP + Chlorogenate in the endoplasmic_Reticulum_0. trans 5 O 4 coumaroyl D quinate NADPH oxygen oxidoreductase 3 hydorxylating r0 (EC 1.14.13.36), encoded by evm.model.supercontig_92.62.
- NADPH + O2 + H+ + Ferulaldehyde -> H2O + NADP + 5-Hydroxyconiferaldehyde in the endoplasmic_Reticulum_0. rxn04426 (EC 1.14.13.-), encoded by evm.model.supercontig_6.209 or evm.model.supercontig_6.208 or evm.model.supercontig_150.27 or evm.model.supercontig_150.26.
- 4-Coumaroyl-CoA + Quinate -> CoA + p-Coumaroyl quinic acid in the cytosol_0. p-coumaroyl-CoA:quinate hydroxycinnamoyltransferase (EC 2.3.1.133), encoded by evm.model.supercontig_10.53.
- NADPH + O2 + H+ + p-Coumaroyl quinic acid -> H2O + NADP + Chlorogenate in the cytosol_0. trans 5 O 4 coumaroyl D quinate NADPH oxygen oxidoreductase 3 hydorxylating (EC 1.14.13.36), encoded by evm.model.supercontig_92.62.
- NADPH + O2 + H+ + 4-Coumaroylshikimate -> H2O + NADP + (3R,4R,5R)-5-{[(2E)-3-(3,4-dihydroxyphenyl)prop-2-enoyl]oxy}-3,4-dihydroxycyclohex-1-ene-1-carboxylate in the endoplasmic_Reticulum_0. RXN-2581 (EC 1.14.13.36), encoded by evm.model.supercontig_92.62.
- NADP + Coniferol <-> NADPH + H+ + Ferulaldehyde in the cytosol_0. coniferyl alcohol:NADP+ oxidoreductase (EC 1.1.1.194, 1.1.1.195), encoded by evm.model.supercontig_72.33 or evm.model.supercontig_106.91 or evm.TU.contig_28852.2.mRNA or evm.model.supercontig_129.5 or evm.model.supercontig_6.95 or evm.model.supercontig_129.1 or evm.TU.contig_28852.3.mRNA or evm.model.supercontig_55.1 or evm.model.supercontig_129.3 or evm.model.supercontig_37.115.
- NADPH + O2 + H+ + Ferulaldehyde -> H2O + NADP + 5-Hydroxyconiferaldehyde in the cytosol_0. rxn04426 (EC 1.14.13.-), encoded by evm.model.supercontig_6.209 or evm.model.supercontig_6.208 or evm.model.supercontig_150.27 or evm.model.supercontig_150.26.
- UDP-glucose + Coniferol <-> UDP + Coniferin in the cytosol_0. UDPglucose:coniferyl-alcohol 4'-beta-D-glucosyltransferase (EC 2.4.1.111), encoded by unknown gene.
- H2O + Coniferin -> beta-D-Glucose + Coniferol in the cytosol_0. Coniferin beta D glucosidase (EC 3.2.1.126), encoded by unknown gene.

Genes: evm.TU.contig_40679.1, evm.model.supercontig_2471.2, evm.model.supercontig_233.15, evm.model.supercontig_95.61, evm.model.supercontig_10.53, evm.model.supercontig_72.33, evm.model.supercontig_106.91, evm.TU.contig_28852.2.mRNA, evm.model.supercontig_129.5, evm.model.supercontig_6.95, evm.model.supercontig_129.1, evm.TU.contig_28852.3.mRNA, evm.model.supercontig_55.1, evm.model.supercontig_129.3, evm.model.supercontig_37.115, evm.model.supercontig_6.209, evm.model.supercontig_6.208, evm.model.supercontig_150.27, evm.model.supercontig_150.26, evm.model.supercontig_92.62, evm.model.supercontig_23.113